One subsystem of Path2Models BMID000000141660, a genome-scale metabolic model of Staphylococcus aureus (strain COL): 1 reaction and 1 gene.
The model assigns no subsystems; reactions are grouped by the KEGG pathway of their KEGG reaction, so a group may be only a fragment of its pathway. Arrows are two-way because the pipeline did not curate directions.

- chorismate(2-) <-> isochorismate(2-) in the intracellular. chorismate hydroxymutase (EC 5.4.4.2, 5.4.99.6), encoded by SACOL1051. KEGG R01717.

Subsystem: Biosynthesis of siderophore group nonribosomal peptides